Model Exported from COBRA Toolbox (hongzhonglu/yeast_GEM_multi_omics_analysis): Transport [c, er]
Organism: Saccharomyces cerevisiae S288C
27 reactions and 3 genes.

reaction | equation | compartment | EC | gene rule | PMID
1D-myo-inositol 1-phosphate transport | 1D-myo-inositol 1-phosphate (s_0127) <=> 1D-myo-inositol 1-phosphate (s_0126) | cytoplasm | - | - | -
ADP transport | ADP (s_0394) <=> ADP (s_0395) | cytoplasm | - | - | -
ATP transport | ATP (s_0434) <=> ATP (s_0435) | cytoplasm | - | - | -
CO2 transport | CO2 (s_0456) <=> CO2 (s_0457) | cytoplasm | - | - | -
coenzyme A transport | CoA (s_0529) <=> CoA (s_0530) | cytoplasm | - | - | -
dolichol phosphate transport | dolichyl phosphate (s_0645) <=> dolichyl phosphate (s_0646) | cytoplasm | - | - | -
ergosta-5,6,22,24,(28)-tetraen-3beta-ol transport | ergosta-5,7,22,24(28)-tetraen-3beta-ol (s_0662) <=> ergosta-5,7,22,24(28)-tetraen-3beta-ol (s_0663) | cytoplasm | - | - | -
ergosterol transport | ergosterol (s_0667) <=> ergosterol (s_0666) | cytoplasm | - | - | -
H+ diffusion | H+ (s_0794) <=> H+ (s_0795) | cytoplasm | - | - | -
hexacosanoyl-CoA transport | hexacosanoyl-CoA (s_0816) <=> hexacosanoyl-CoA (s_0817) | cytoplasm | - | - | -
mannan transport | mannan (s_1107) <=> mannan (s_1108) | cytoplasm | - | - | -
NADP(+) transport | NADP(+) (s_1207) <=> NADP(+) (s_1208) | cytoplasm | - | - | -
NADPH transport | NADPH (s_1212) <=> NADPH (s_1213) | cytoplasm | - | - | -
O2 transport | oxygen (s_1275) <=> oxygen (s_1276) | cytoplasm | - | - | -
palmitoyl-CoA transport | palmitoyl-CoA (s_1302) <=> palmitoyl-CoA (s_1303) | cytoplasm | - | - | -
squalene transport | squalene (s_1447) <=> squalene (s_1448) | cytoplasm | - | - | -
squalene-2,3-epoxide transport | (S)-2,3-epoxysqualene (s_0038) <=> (S)-2,3-epoxysqualene (s_0037) | cytoplasm | - | - | -
tetracosanoyl-CoA transport | tetracosanoyl-CoA (s_1479) <=> tetracosanoyl-CoA (s_1480) | cytoplasm | - | - | -
water diffusion | H2O (s_0803) <=> H2O (s_0804) | cytoplasm | - | AQY2 [YLL052C] or AQY1 [YPR192W] | -
long-chain base transport | long-chain base backbone (s_3726) => long-chain base backbone (s_3727) | cytoplasm | - | - | -
long-chain base phosphate transport | long-chain base phosphate backbone (s_3728) => long-chain base phosphate backbone (s_3729) | cytoplasm | - | - | -
Manganese-transporting ATPase 1 (EC 3.6.3.-) | ATP + H2O + Mn(2+) <=> ADP + H+ + phosphate + Mn(2+) | cytoplasm | - | SPF1 [YEL031W] | -
acetate transport | acetate (s_0362) <=> acetate (s_0363) | cytoplasm | - | - | -
O-phosphoethanolamine transport | H+ (s_0794) + O-phosphoethanolamine (s_1239) <=> H+ (s_0795) + O-phosphoethanolamine (s_1240) | cytoplasm | - | - | -
UMP transport | UMP (s_1545) <=> UMP (s_3781) | cytoplasm | - | - | -
glutathione transport | glutathione (s_0750) <=> glutathione (s_3831) | cytoplasm | - | - | -
UDP-D-glucose transport | UDP-D-glucose (s_1543) <=> UDP-D-glucose (s_4015) | cytoplasm | - | - | -

Genes: AQY2, AQY1, SPF1